Glycine, serine and threonine metabolism in Sulfolobus tokodaii (strain DSM 16993 / JCM 10545 / NBRC 100140 / 7)
Subsystem of Path2Models BMID000000141386, a genome-scale metabolic model of Sulfolobus tokodaii (strain DSM 16993 / JCM 10545 / NBRC 100140 / 7). It holds 20 reactions and 27 genes.
The model assigns no subsystems; reactions are grouped by the KEGG pathway of their KEGG reaction, so a group may be only a fragment of its pathway. Arrows are two-way because the pipeline did not curate directions.

reaction | equation | compartment | EC | gene rule | PMID
MNXR4184_i: 3-Phospho-D-glycerate:NAD+ 2-oxidoreductase | H(+) + NADH(2-) + 3-phospho-hydroxypyruvate ⇌ 3-phospho-D-glycerate + NAD(+) | intracellular | 1.1.1.95 | STK_RS03890 or STK_RS06735 | -
MNXR4195_i: 2-Phospho-D-glycerate 2,3-phosphomutase | 3-phospho-D-glycerate ⇌ 2-phospho-D-glycerate | intracellular | 5.4.2.1, 5.4.2.4 | STK_RS02150 or STK_RS11740 | -
MNXR2757_i: ATP:(R)-glycerate 2-phosphotransferase | H(+) + 2-phospho-D-glycerate + ADP ⇌ D-glycerate + ATP | intracellular | 2.7.1.165, 2.7.1.31 | STK_RS11285 | -
MNXR3044_i: L-Homoserine:NAD+ oxidoreductase | H(+) + NADH(2-) + L-aspartate 4-semialdehyde ⇌ L-homoserine zwitterion + NAD(+) | intracellular | 1.1.1.3 | STK_RS08485 | -
MNXR3047_i: ATP:L-homoserine O-phosphotransferase | H(+) + O-phosphonato-L-homoserine(2-) + ADP ⇌ ATP + L-homoserine zwitterion | intracellular | 2.7.1.39 | STK_RS02895 | -
MNXR3045_i: L-homoserine:NADP+ oxidoreductase | H(+) + L-aspartate 4-semialdehyde + NADPH ⇌ L-homoserine zwitterion + NADP(+) | intracellular | 1.1.1.3 | STK_RS08485 | -
MNXR832_i: L-Aspartate-4-semialdehyde:NADP+ oxidoreductase (phosphorylating) | H(+) + 4-phosphonato-L-aspartic acid(2-) + NADPH ⇌ L-aspartate 4-semialdehyde + NADP(+) + phosphate | intracellular | 1.2.1.11 | asd | -
MNXR2572_i: dihydrolipoylprotein:NAD+ oxidoreductase | H(+) + NADH(2-) + lipoylprotein ⇌ dihydrolipoylprotein + NAD(+) | intracellular | 1.8.1.4 | STK_RS03845 or STK_RS08320 or STK_RS10380 or STK_RS10450 | -
MNXR55550_i: S-aminomethyldihydrolipoylprotein:(6S)-tetrahydrofolate aminomethyltransferase (ammonia-forming) | NH4(+) + dihydrolipoylprotein + (6R)-5,10-methylenetetrahydrofolate ⇌ (6S)-5,6,7,8-tetrahydrofolate + S(8)-aminomethyldihydrolipoylprotein | intracellular | 2.1.2.10 | gcvT or glyA | -
MNXR55549_i: glycine:lipoylprotein oxidoreductase (decarboxylating and acceptor-aminomethylating) | CO(2) + S(8)-aminomethyldihydrolipoylprotein ⇌ glycine + lipoylprotein | intracellular | 1.4.4.2 | gcvPA or gcvPB | -
MNXR4772_i: sarcosine:oxygen oxidoreductase (demethylating) | H2O + sarcosine + dioxygen ⇌ hydrogen peroxide + glycine + formaldehyde | intracellular | 1.5.3.1 | STK_RS01230 or STK_RS01235 | -
MNXR59169_i: sarcosine:electron-transfer flavoprotein oxidoreductase (demethylating) | H2O + Electron-transferring flavoprotein + sarcosine ⇌ a reduced electron-transfer flavoprotein + glycine + formaldehyde | intracellular | 1.5.8.3 | STK_RS01230 or STK_RS01235 | -
MNXR2619_i: 5,10-Methylenetetrahydrofolate:glycine hydroxymethyltransferase | (6R)-5,10-methylenetetrahydrofolate + H2O + glycine ⇌ L-serine + (6S)-5,6,7,8-tetrahydrofolate | intracellular | 2.1.2.1 | glyA or gcvT | -
MNXR4812_i: L-serine ammonia-lyase | NH4(+) + pyruvate ⇌ L-serine | intracellular | 4.2.1.13, 4.3.1.15, 4.3.1.17, 4.3.1.19 | ilvA | -
MNXR5139_i: L-serine hydro-lyase [adding 1-C-(indol-3-yl)glycerol 3-phosphate; L-tryptophan and glyceraldehyde-3-phosphate-forming] | H2O + D-glyceraldehyde 3-phosphate + L-tryptophan zwitterion ⇌ L-serine + (1S,2R)-1-C-(indol-3-yl)glycerol 3-phosphate(2-) | intracellular | 4.2.1.20 | trpA or STK_RS06815 or STK_RS08755 | -
MNXR5465_i: L-Serine:glyoxylate aminotransferase | L-serine + glyoxylate ⇌ glycine + 3-hydroxypyruvate | intracellular | 2.6.1.45 | glyA | -
MNXR861_i: ATP:L-aspartate 4-phosphotransferase | ATP + L-aspartate(1-) ⇌ 4-phosphonato-L-aspartic acid(2-) + ADP | intracellular | 2.7.2.4 | STK_RS06860 | -
MNXR5058_i: L-threonine ammonia-lyase (2-oxobutanoate-forming) | NH4(+) + 2-oxobutanoate ⇌ L-threonine zwitterion | intracellular | 4.3.1.19 | ilvA | -
MNXR5064_i: O-phospho-L-homoserine phosphate-lyase (adding water;L-threonine-forming) | O-phosphonato-L-homoserine(2-) + H2O ⇌ L-threonine zwitterion + phosphate | intracellular | 4.2.3.1, 4.2.99.2 | STK_RS05315 or thrC | -
MNXR949_i: Trimethylaminoacetate:L-homosysteine S-methyltransferase | homocysteine zwitterion + betaine ⇌ N,N-dimethylglycine zwitterion + L-methionine zwitterion | intracellular | 2.1.1.5 | STK_RS02195 or STK_RS02200 | -

Genes: STK_RS02150, STK_RS11740, STK_RS11285, STK_RS03890, STK_RS06735, STK_RS06860, STK_RS01230, STK_RS01235, glyA, gcvT, ilvA, STK_RS05315, thrC, asd, STK_RS02895, gcvPA, gcvPB, STK_RS08485, STK_RS03845, STK_RS08320, STK_RS10380, STK_RS10450, trpA, STK_RS06815, STK_RS08755, STK_RS02195, STK_RS02200